One subsystem of KBase model GCF_000166055.1, a genome-scale metabolic model of Rhodomicrobium vannielii ATCC 17100: 11 reactions and 7 genes.
The model file names no subsystems; reactions are grouped by the subsystem or pathway that their identifiers have in BiGG, VMH, KEGG or MetaCyc, so a group may be only a fragment of its pathway.

reaction | equation | compartment | EC | gene rule | PMID
pyridoxine 5'-phosphate synthase | 1-deoxy-D-xylulose5-phosphate + 3-Amino-2-oxopropyl phosphate → 2 H2O + Phosphate + H+ + Pyridoxine phosphate | cytosol | 2.6.99.2 | RVAN_RS11420 | -
ATP:pyridoxine 5'-phosphotransferase | ATP + Pyridoxol ⇌ ADP + H+ + Pyridoxine phosphate | cytosol | 2.7.1.-, 2.7.1.35 | RVAN_RS10975 | -
Pyridoxine 5-phosphate:oxygen oxidoreductase (deaminating) | O2 + Pyridoxine phosphate → Pyridoxal phosphate + H2O2 | cytosol | 1.4.3.5 | RVAN_RS02235 | -
ATP:pyridoxal 5'-phosphotransferase | ATP + Pyridoxal ⇌ ADP + Pyridoxal phosphate + H+ | cytosol | 2.7.1.35 | RVAN_RS10975 | -
D-erythrose 4-phosphate:NAD+ oxidoreductase | H2O + NAD + D-Erythrose4-phosphate → NADH + 2 H+ + 4-Phosphoerythronate | cytosol | 1.2.1.72 | RVAN_RS03080 | -
NAD-dependent threonine 4-phosphate dehydrogenase | NAD + 4-(Phosphonooxy)-threonine ⇌ NADH + H+ + 2-Amino-3-oxo-4-phosphonooxybutyrate | cytosol | 1.1.1.262 | RVAN_RS04410 | -
O-Phospho-4-hydroxy-L-threonine phospho-lyase (adding water) | H2O + 4-(Phosphonooxy)-threonine → Phosphate + 4-Hydroxy-L-threonine | cytosol | 4.2.3.1 | RVAN_RS08760 | -
ATP:pyridoxal 5'-phosphotransferase | ATP + PM ⇌ ADP + H+ + Pyridoxamine phosphate | cytosol | 2.7.1.35 | RVAN_RS10975 | -
Pyridoxamine-5'-phosphate:oxygen oxidoreductase (deaminating) | H2O + O2 + Pyridoxamine phosphate → NH3 + Pyridoxal phosphate + H2O2 | cytosol | 1.4.3.5 | RVAN_RS02235 | -
O-Phospho-4-hydroxy-L-threonine:2-oxoglutarate aminotransferase | 2-Oxoglutarate + 4-(Phosphonooxy)-threonine ⇌ L-Glutamate + 2-Oxo-3-hydroxy-4-phosphobutanoate | cytosol | 2.6.1.52 | RVAN_RS14850 | -
Pyridoxal 5-phosphate synthase | L-Glutamine + Glyceraldehyde3-phosphate + D-Ribulose5-phosphate → 3 H2O + Phosphate + Pyridoxal phosphate + L-Glutamate + H+ | cytosol | - | - | -

Subsystem: Vitamin B6 metabolism